Lactobacillus buchneri NRRL B-30929 (Tjmoutinho/Lactobacillus): Nicotinate and nicotinamide metabolism
Organism: Lentilactobacillus buchneri NRRL B-30929
11 reactions and 13 genes.
The model file names no subsystems; reactions are grouped by the subsystem or pathway that their identifiers have in BiGG, VMH, KEGG or MetaCyc, so a group may be only a fragment of its pathway.

1. N-Ribosylnicotinamide:orthophosphate ribosyltransferase (rxn01646_c), EC 2.4.2.1
   Phosphate + N-Ribosylnicotinamide <-> H+ + Nicotinamide + Ribose 1-phosphate  (cytosol)
   Genes: 511437_._3_._peg_._1766

2. Nicotinamide amidohydrolase (rxn00938_c), EC 3.5.1.19, 3.5.1.4
   H2O + Nicotinamide -> NH3 + Niacin  (cytosol)
   Genes: 511437_._3_._peg_._1370

3. Nicotinate D-ribonucleoside:orthophosphate ribosyltransferase (rxn01647_c), EC 2.4.2.1
   Phosphate + Nicotinate D-ribonucleoside <-> H+ + Niacin + Ribose 1-phosphate  (cytosol)
   Genes: 511437_._3_._peg_._1766

4. Nicotinate D-ribonucleotide:diphosphate phosphoribosyltransferase (rxn01265_c), EC 2.4.2.11
   PPi + Nicotinate ribonucleotide <-> PRPP + Niacin  (cytosol)
   Genes: 511437_._3_._peg_._1582 or 511437_._3_._peg_._680

5. Nicotinate-nucleotide:pyrophosphate phosphoribosyltransferase (carboxylating) (rxn02402_c), EC 2.4.2.19
   H+ + PRPP + Quinolinate -> CO2 + PPi + Nicotinate ribonucleotide  (cytosol)
   Genes: 511437_._3_._peg_._1781

6. ATP:nicotinamide-nucleotide adenylyltransferase (rxn02155_c), EC 2.7.7.1, 2.7.7.18
   ATP + Nicotinate ribonucleotide <-> PPi + Deamido-NAD  (cytosol)
   Genes: 511437_._3_._peg_._1292 or 511437_._3_._peg_._1292

7. deamido-NAD+:ammonia ligase (AMP-forming) (rxn00138_c), EC 6.3.1.5, 6.3.5.1
   ATP + NH3 + Deamido-NAD -> NAD + PPi + AMP + 2 H+  (cytosol)
   Genes: 511437_._3_._peg_._1581

8. NADPH:NAD+ oxidoreductase (B-specific) (rxn00083_c), EC 1.6.1.1, 1.6.1.2, 1.6.1.3
   NAD + NADPH <-> NADH + NADP  (cytosol)
   Genes: (511437_._3_._peg_._1938 or 511437_._3_._peg_._1939) or 511437_._3_._peg_._1937

9. ATP:N-ribosylnicotinamide 5'-phosphotransferase (rxn01671_c), EC 2.7.1.22
   ATP + N-Ribosylnicotinamide <-> ADP + H+ + Nicotinamide ribonucleotide  (cytosol)
   Genes: 511437_._3_._peg_._1081 or 511437_._3_._peg_._2010

10. ATP:nicotinamide-nucleotide adenylyltransferase (rxn00105_c), EC 2.7.7.1, 2.7.7.18
   ATP + Nicotinamide ribonucleotide <-> NAD + PPi  (cytosol)
   Genes: 511437_._3_._peg_._1292

11. ATP:NAD+ 2'-phosphotransferase (rxn00077_c), EC 2.7.1.23
   ATP + NAD <-> NADP + ADP + H+  (cytosol)
   Genes: 511437_._3_._peg_._764